1,5-anhydrofructose degradation in Enterobacter hormaechei
Subsystem of Enterobacter-Hormaechei (paromita98/RECONSTRUCTION-OF-GENOME-SCALE-METABOLIC-MODEL), a genome-scale metabolic model of Enterobacter hormaechei. It holds 7 reactions and 3 genes.

reaction | equation | compartment | EC | gene rule | PMID
rxn00558_c0: D-glucose-6-phosphate aldose-ketose-isomerase | D-glucose-6-phosphate <-> D-fructose-6-phosphate | cytosol | 5.3.1.9 | NZ_CP035385_1_297669_299312 | -
rxn00559_c0: D-mannose-6-phosphate aldose-ketose-isomerase | D-mannose-6-phosphate <-> D-fructose-6-phosphate | cytosol | 5.3.1.8 | NZ_CP035385_1_2106797_2105625 | -
rxn02380_c0: beta-D-Glucose 6-phosphate ketol-isomerase | beta-D-Glucose 6-phosphate <-> D-fructose-6-phosphate | cytosol | 5.3.1.9 | NZ_CP035385_1_297669_299312 | -
rxn00975_c0: ATP:D-mannose 6-phosphotransferase | ATP + D-Mannose -> H+ + ADP + D-mannose-6-phosphate | cytosol | 2.7.1.7 | NZ_CP035385_1_976570_977472 | -
rxn15270_c0: D-mannose-6-phosphate aldose-ketose-isomerase | D-mannose-6-phosphate <-> 6-O-phosphonato-beta-D-fructofuranose | cytosol | 5.3.1.8 | NZ_CP035385_1_2106797_2105625 | -
rxn15364_c0: alpha-D-Glucose 6-phosphate ketol-isomerase | 6-O-phosphonato-alpha-D-glucopyranose <-> 6-O-phosphonato-beta-D-fructofuranose | cytosol | 5.3.1.9 | NZ_CP035385_1_297669_299312 | -
rxn01977_c0: alpha-D-Glucose 6-phosphate ketol-isomerase | D-glucose-6-phosphate <-> beta-D-Glucose 6-phosphate | cytosol | 5.3.1.9 | NZ_CP035385_1_297669_299312 | -